One subsystem of ecYeastGEM_HiT (SysBioChalmers/workshops), a genome-scale metabolic model of Saccharomyces cerevisiae S288C: 53 reactions and 13 genes.

1. 1,3-beta-glucan synthase (arm)
   UDP-D-glucose => pmet_r_0005  (cytoplasm)
   Genes: GSC2 or FKS3 or (FKS1 and ELO2)

2. 1,3-beta-glucan synthase (No1)
   pmet_r_0005 [cytoplasm] + 2.0833e-05 prot_P40989 [cytoplasm] => (1->3)-beta-D-glucan [cell envelope] + H+ [cytoplasm] + UDP [cytoplasm]
   Genes: GSC2

3. 1,3-beta-glucan synthase (No2)
   pmet_r_0005 [cytoplasm] + 2.0833e-05 prot_Q04952 [cytoplasm] => (1->3)-beta-D-glucan [cell envelope] + H+ [cytoplasm] + UDP [cytoplasm]
   Genes: FKS3

4. 1,3-beta-glucan synthase (No3)
   pmet_r_0005 [cytoplasm] + 2.0833e-05 prot_P25358 [cytoplasm] + 2.0833e-05 prot_P38631 [cytoplasm] => (1->3)-beta-D-glucan [cell envelope] + H+ [cytoplasm] + UDP [cytoplasm]
   Genes: FKS1 and ELO2

5. catalase (No1)
   2 hydrogen peroxide + 3.268e-10 prot_P06115 => 2 H2O + oxygen  (cytoplasm)
   Genes: CTT1

6. catalase (No1)
   2 hydrogen peroxide [peroxisome] + 3.268e-10 prot_P15202 [cytoplasm] => 2 H2O [peroxisome] + oxygen [peroxisome]
   Genes: CTA1

7. glycerol-3-phosphate dehydrogenase (NAD) (arm)
   dihydroxyacetone phosphate + H+ + NADH => pmet_r_0491  (cytoplasm)
   Genes: GPD1 or GPD2

8. glycerol-3-phosphate dehydrogenase (NAD) (No1)
   pmet_r_0491 + 2.4582e-06 prot_Q00055 => glycerol 3-phosphate + NAD  (cytoplasm)
   Genes: GPD1

9. glycerol-3-phosphate dehydrogenase (NAD) (No2)
   pmet_r_0491 + 2.4582e-06 prot_P41911 => glycerol 3-phosphate + NAD  (cytoplasm)
   Genes: GPD2

10. glycerol-3-phosphate dehydrogenase (NAD) (No1)
   dihydroxyacetone phosphate [mitochondrion] + H+ [mitochondrion] + NADH [mitochondrion] + 2.4582e-06 prot_P41911 [cytoplasm] => glycerol 3-phosphate [mitochondrion] + NAD [mitochondrion]
   Genes: GPD2

11. L-lactaldehyde:NADP+ 1-oxidoreductase (arm)
   H+ + methylglyoxal + NADPH => pmet_r_0688  (cytoplasm)
   Genes: GRE3 or GRE2

12. L-lactaldehyde:NADP+ 1-oxidoreductase (No1)
   1.0443e-06 prot_P38715 + pmet_r_0688 => (S)-lactaldehyde + NADP(+)  (cytoplasm)
   Genes: GRE3

13. L-lactaldehyde:NADP+ 1-oxidoreductase (No2)
   pmet_r_0688 + 7.5689e-05 prot_Q12068 => (S)-lactaldehyde + NADP(+)  (cytoplasm)
   Genes: GRE2

14. phosphatidylinositol 4-kinase (1-16:0, 2-16:1), cell envelope (arm)
   ATP + 1-phosphatidyl-1D-myo-inositol (1-16:0, 2-16:1) => pmet_r_2820  (cell envelope)
   Genes: LSB6 or STT4

15. phosphatidylinositol 4-kinase (1-16:0, 2-16:1), cell envelope (No1)
   pmet_r_2820 [cell envelope] + 0.00010028 prot_P42951 [cytoplasm] => H+ [cell envelope] + ADP [cell envelope] + 1-phosphatidyl-1D-myo-inositol 4-phosphate (1-16:0, 2-16:1) [cell envelope]
   Genes: LSB6

16. PI 4-P 5-kinase (1-16:0, 2-16:1), cell envelope (No1)
   ATP [cell envelope] + 1-phosphatidyl-1D-myo-inositol 4-phosphate (1-16:0, 2-16:1) [cell envelope] + 0.00015525 prot_P38994 [cytoplasm] => H+ [cell envelope] + ADP [cell envelope] + 1-phosphatidyl-1D-myo-inositol 4,5-bisphosphate (1-16:0, 2-16:1) [cell envelope]
   Genes: MSS4

17. phosphatidylinositol 4-kinase (1-16:0, 2-16:1), cell envelope (No2)
   pmet_r_2820 [cell envelope] + 0.00010028 prot_P37297 [cytoplasm] => H+ [cell envelope] + ADP [cell envelope] + 1-phosphatidyl-1D-myo-inositol 4-phosphate (1-16:0, 2-16:1) [cell envelope]
   Genes: STT4

18. phosphatidylinositol 4-kinase (1-16:1, 2-16:1), cell envelope (arm)
   ATP + 1-phosphatidyl-1D-myo-inositol (1-16:1, 2-16:1) => pmet_r_2821  (cell envelope)
   Genes: LSB6 or STT4

19. phosphatidylinositol 4-kinase (1-16:1, 2-16:1), cell envelope (No1)
   0.00010028 prot_P42951 [cytoplasm] + pmet_r_2821 [cell envelope] => H+ [cell envelope] + ADP [cell envelope] + 1-phosphatidyl-1D-myo-inositol 4-phosphate (1-16:1, 2-16:1) [cell envelope]
   Genes: LSB6

20. PI 4-P 5-kinase (1-16:1, 2-16:1), cell envelope (No1)
   ATP [cell envelope] + 1-phosphatidyl-1D-myo-inositol 4-phosphate (1-16:1, 2-16:1) [cell envelope] + 0.00015525 prot_P38994 [cytoplasm] => H+ [cell envelope] + ADP [cell envelope] + 1-phosphatidyl-1D-myo-inositol 4,5-bisphosphate (1-16:1, 2-16:1) [cell envelope]
   Genes: MSS4

21. phosphatidylinositol 4-kinase (1-16:1, 2-16:1), cell envelope (No2)
   0.00010028 prot_P37297 [cytoplasm] + pmet_r_2821 [cell envelope] => H+ [cell envelope] + ADP [cell envelope] + 1-phosphatidyl-1D-myo-inositol 4-phosphate (1-16:1, 2-16:1) [cell envelope]
   Genes: STT4

22. phosphatidylinositol 4-kinase (1-18:0, 2-16:1), cell envelope (arm)
   ATP + 1-phosphatidyl-1D-myo-inositol (1-18:0, 2-16:1) => pmet_r_2822  (cell envelope)
   Genes: LSB6 or STT4

23. phosphatidylinositol 4-kinase (1-18:0, 2-16:1), cell envelope (No1)
   0.00010028 prot_P42951 [cytoplasm] + pmet_r_2822 [cell envelope] => H+ [cell envelope] + ADP [cell envelope] + 1-phosphatidyl-1D-myo-inositol 4-phosphate (1-18:0, 2-16:1) [cell envelope]
   Genes: LSB6

24. PI 4-P 5-kinase (1-18:0, 2-16:1), cell envelope (No1)
   ATP [cell envelope] + 1-phosphatidyl-1D-myo-inositol 4-phosphate (1-18:0, 2-16:1) [cell envelope] + 0.00015525 prot_P38994 [cytoplasm] => H+ [cell envelope] + ADP [cell envelope] + 1-phosphatidyl-1D-myo-inositol 4,5-bisphosphate (1-18:0, 2-16:1) [cell envelope]
   Genes: MSS4

25. phosphatidylinositol 4-kinase (1-18:0, 2-16:1), cell envelope (No2)
   0.00010028 prot_P37297 [cytoplasm] + pmet_r_2822 [cell envelope] => H+ [cell envelope] + ADP [cell envelope] + 1-phosphatidyl-1D-myo-inositol 4-phosphate (1-18:0, 2-16:1) [cell envelope]
   Genes: STT4

26. phosphatidylinositol 4-kinase (1-18:1, 2-16:1), cell envelope (arm)
   ATP + 1-phosphatidyl-1D-myo-inositol (1-18:1, 2-16:1) => pmet_r_2823  (cell envelope)
   Genes: LSB6 or STT4

27. phosphatidylinositol 4-kinase (1-18:1, 2-16:1), cell envelope (No1)
   0.00010028 prot_P42951 [cytoplasm] + pmet_r_2823 [cell envelope] => H+ [cell envelope] + ADP [cell envelope] + 1-phosphatidyl-1D-myo-inositol 4-phosphate (1-18:1, 2-16:1) [cell envelope]
   Genes: LSB6

28. PI 4-P 5-kinase (1-18:1, 2-16:1), cell envelope (No1)
   ATP [cell envelope] + 1-phosphatidyl-1D-myo-inositol 4-phosphate (1-18:1, 2-16:1) [cell envelope] + 0.00015525 prot_P38994 [cytoplasm] => H+ [cell envelope] + ADP [cell envelope] + 1-phosphatidyl-1D-myo-inositol 4,5-bisphosphate (1-18:1, 2-16:1) [cell envelope]
   Genes: MSS4

29. phosphatidylinositol 4-kinase (1-18:1, 2-16:1), cell envelope (No2)
   0.00010028 prot_P37297 [cytoplasm] + pmet_r_2823 [cell envelope] => H+ [cell envelope] + ADP [cell envelope] + 1-phosphatidyl-1D-myo-inositol 4-phosphate (1-18:1, 2-16:1) [cell envelope]
   Genes: STT4

30. phosphatidylinositol 4-kinase (1-16:0, 2-18:1), cell envelope (arm)
   ATP + 1-phosphatidyl-1D-myo-inositol (1-16:0, 2-18:1) => pmet_r_2824  (cell envelope)
   Genes: LSB6 or STT4

31. phosphatidylinositol 4-kinase (1-16:0, 2-18:1), cell envelope (No1)
   0.00010028 prot_P42951 [cytoplasm] + pmet_r_2824 [cell envelope] => H+ [cell envelope] + ADP [cell envelope] + 1-phosphatidyl-1D-myo-inositol 4-phosphate (1-16:0, 2-18:1) [cell envelope]
   Genes: LSB6

32. PI 4-P 5-kinase (1-16:0, 2-18:1), cell envelope (No1)
   ATP [cell envelope] + 1-phosphatidyl-1D-myo-inositol 4-phosphate (1-16:0, 2-18:1) [cell envelope] + 0.00015525 prot_P38994 [cytoplasm] => H+ [cell envelope] + ADP [cell envelope] + 1-phosphatidyl-1D-myo-inositol 4,5-bisphosphate (1-16:0, 2-18:1) [cell envelope]
   Genes: MSS4

33. phosphatidylinositol 4-kinase (1-16:0, 2-18:1), cell envelope (No2)
   0.00010028 prot_P37297 [cytoplasm] + pmet_r_2824 [cell envelope] => H+ [cell envelope] + ADP [cell envelope] + 1-phosphatidyl-1D-myo-inositol 4-phosphate (1-16:0, 2-18:1) [cell envelope]
   Genes: STT4

34. phosphatidylinositol 4-kinase (1-16:1, 2-18:1), cell envelope (arm)
   ATP + 1-phosphatidyl-1D-myo-inositol (1-16:1, 2-18:1) => pmet_r_2825  (cell envelope)
   Genes: LSB6 or STT4

35. phosphatidylinositol 4-kinase (1-16:1, 2-18:1), cell envelope (No1)
   0.00010028 prot_P42951 [cytoplasm] + pmet_r_2825 [cell envelope] => H+ [cell envelope] + ADP [cell envelope] + 1-phosphatidyl-1D-myo-inositol 4-phosphate (1-16:1, 2-18:1) [cell envelope]
   Genes: LSB6

36. PI 4-P 5-kinase (1-16:1, 2-18:1), cell envelope (No1)
   ATP [cell envelope] + 1-phosphatidyl-1D-myo-inositol 4-phosphate (1-16:1, 2-18:1) [cell envelope] + 0.00015525 prot_P38994 [cytoplasm] => H+ [cell envelope] + ADP [cell envelope] + 1-phosphatidyl-1D-myo-inositol 4,5-bisphosphate (1-16:1, 2-18:1) [cell envelope]
   Genes: MSS4

37. phosphatidylinositol 4-kinase (1-16:1, 2-18:1), cell envelope (No2)
   0.00010028 prot_P37297 [cytoplasm] + pmet_r_2825 [cell envelope] => H+ [cell envelope] + ADP [cell envelope] + 1-phosphatidyl-1D-myo-inositol 4-phosphate (1-16:1, 2-18:1) [cell envelope]
   Genes: STT4

38. phosphatidylinositol 4-kinase (1-18:0, 2-18:1), cell envelope (arm)
   ATP + 1-phosphatidyl-1D-myo-inositol (1-18:0, 2-18:1) => pmet_r_2826  (cell envelope)
   Genes: LSB6 or STT4

39. phosphatidylinositol 4-kinase (1-18:0, 2-18:1), cell envelope (No1)
   0.00010028 prot_P42951 [cytoplasm] + pmet_r_2826 [cell envelope] => H+ [cell envelope] + ADP [cell envelope] + 1-phosphatidyl-1D-myo-inositol 4-phosphate (1-18:0, 2-18:1) [cell envelope]
   Genes: LSB6

40. PI 4-P 5-kinase (1-18:0, 2-18:1), cell envelope (No1)
   ATP [cell envelope] + 1-phosphatidyl-1D-myo-inositol 4-phosphate (1-18:0, 2-18:1) [cell envelope] + 0.00015525 prot_P38994 [cytoplasm] => H+ [cell envelope] + ADP [cell envelope] + 1-phosphatidyl-1D-myo-inositol 4,5-bisphosphate (1-18:0, 2-18:1) [cell envelope]
   Genes: MSS4

41. phosphatidylinositol 4-kinase (1-18:0, 2-18:1), cell envelope (No2)
   0.00010028 prot_P37297 [cytoplasm] + pmet_r_2826 [cell envelope] => H+ [cell envelope] + ADP [cell envelope] + 1-phosphatidyl-1D-myo-inositol 4-phosphate (1-18:0, 2-18:1) [cell envelope]
   Genes: STT4

42. phosphatidylinositol 4-kinase (1-18:1, 2-18:1), cell envelope (arm)
   ATP + 1-phosphatidyl-1D-myo-inositol (1-18:1, 2-18:1) => pmet_r_2827  (cell envelope)
   Genes: LSB6 or STT4

43. phosphatidylinositol 4-kinase (1-18:1, 2-18:1), cell envelope (No1)
   0.00010028 prot_P42951 [cytoplasm] + pmet_r_2827 [cell envelope] => H+ [cell envelope] + ADP [cell envelope] + 1-phosphatidyl-1D-myo-inositol 4-phosphate (1-18:1, 2-18:1) [cell envelope]
   Genes: LSB6

44. PI 4-P 5-kinase (1-18:1, 2-18:1), cell envelope (No1)
   ATP [cell envelope] + 1-phosphatidyl-1D-myo-inositol 4-phosphate (1-18:1, 2-18:1) [cell envelope] + 0.00015525 prot_P38994 [cytoplasm] => H+ [cell envelope] + ADP [cell envelope] + 1-phosphatidyl-1D-myo-inositol 4,5-bisphosphate (1-18:1, 2-18:1) [cell envelope]
   Genes: MSS4

45. phosphatidylinositol 4-kinase (1-18:1, 2-18:1), cell envelope (No2)
   0.00010028 prot_P37297 [cytoplasm] + pmet_r_2827 [cell envelope] => H+ [cell envelope] + ADP [cell envelope] + 1-phosphatidyl-1D-myo-inositol 4-phosphate (1-18:1, 2-18:1) [cell envelope]
   Genes: STT4

46. PI 4-P 5-kinase (1-16:0, 2-16:1), nucleus (No1)
   ATP [nucleus] + 1-phosphatidyl-1D-myo-inositol 4-phosphate (1-16:0, 2-16:1) [nucleus] + 0.00015525 prot_P38994 [cytoplasm] => ADP [nucleus] + H+ [nucleus] + 1-phosphatidyl-1D-myo-inositol 4,5-bisphosphate (1-16:0, 2-16:1) [nucleus]
   Genes: MSS4

47. PI 4-P 5-kinase (1-16:1, 2-16:1), nucleus (No1)
   ATP [nucleus] + 1-phosphatidyl-1D-myo-inositol 4-phosphate (1-16:1, 2-16:1) [nucleus] + 0.00015525 prot_P38994 [cytoplasm] => ADP [nucleus] + H+ [nucleus] + 1-phosphatidyl-1D-myo-inositol 4,5-bisphosphate (1-16:1, 2-16:1) [nucleus]
   Genes: MSS4

48. PI 4-P 5-kinase (1-18:0, 2-16:1), nucleus (No1)
   ATP [nucleus] + 1-phosphatidyl-1D-myo-inositol 4-phosphate (1-18:0, 2-16:1) [nucleus] + 0.00015525 prot_P38994 [cytoplasm] => ADP [nucleus] + H+ [nucleus] + 1-phosphatidyl-1D-myo-inositol 4,5-bisphosphate (1-18:0, 2-16:1) [nucleus]
   Genes: MSS4

49. PI 4-P 5-kinase (1-18:1, 2-16:1), nucleus (No1)
   ATP [nucleus] + 1-phosphatidyl-1D-myo-inositol 4-phosphate (1-18:1, 2-16:1) [nucleus] + 0.00015525 prot_P38994 [cytoplasm] => ADP [nucleus] + H+ [nucleus] + 1-phosphatidyl-1D-myo-inositol 4,5-bisphosphate (1-18:1, 2-16:1) [nucleus]
   Genes: MSS4

50. PI 4-P 5-kinase (1-16:0, 2-18:1), nucleus (No1)
   ATP [nucleus] + 1-phosphatidyl-1D-myo-inositol 4-phosphate (1-16:0, 2-18:1) [nucleus] + 0.00015525 prot_P38994 [cytoplasm] => ADP [nucleus] + H+ [nucleus] + 1-phosphatidyl-1D-myo-inositol 4,5-bisphosphate (1-16:0, 2-18:1) [nucleus]
   Genes: MSS4

51. PI 4-P 5-kinase (1-16:1, 2-18:1), nucleus (No1)
   ATP [nucleus] + 1-phosphatidyl-1D-myo-inositol 4-phosphate (1-16:1, 2-18:1) [nucleus] + 0.00015525 prot_P38994 [cytoplasm] => ADP [nucleus] + H+ [nucleus] + 1-phosphatidyl-1D-myo-inositol 4,5-bisphosphate (1-16:1, 2-18:1) [nucleus]
   Genes: MSS4

52. PI 4-P 5-kinase (1-18:0, 2-18:1), nucleus (No1)
   ATP [nucleus] + 1-phosphatidyl-1D-myo-inositol 4-phosphate (1-18:0, 2-18:1) [nucleus] + 0.00015525 prot_P38994 [cytoplasm] => ADP [nucleus] + H+ [nucleus] + 1-phosphatidyl-1D-myo-inositol 4,5-bisphosphate (1-18:0, 2-18:1) [nucleus]
   Genes: MSS4

53. PI 4-P 5-kinase (1-18:1, 2-18:1), nucleus (No1)
   ATP [nucleus] + 1-phosphatidyl-1D-myo-inositol 4-phosphate (1-18:1, 2-18:1) [nucleus] + 0.00015525 prot_P38994 [cytoplasm] => ADP [nucleus] + H+ [nucleus] + 1-phosphatidyl-1D-myo-inositol 4,5-bisphosphate (1-18:1, 2-18:1) [nucleus]
   Genes: MSS4

Genes: GSC2, FKS3, FKS1, ELO2, CTT1, CTA1, GPD1, GPD2, GRE3, GRE2, LSB6, STT4, MSS4

Subsystem: MAPK signaling pathway - yeast